A KEGG organism pathway
Organism: Campylobacter coli 15-537360 (Prokaryotes > Bacteria > Campylobacterota > Campylobacter)
Projected from a reference pathway through KEGG orthologs, so not all of it need apply to this organism.

[Reactions]
L-Glutamate => L-Glutamyl 5-phosphate. ATP + L-Glutamate <=> ADP + L-Glutamyl 5-phosphate (R00239, EC 2.7.2.11). Catalysed by glutamate 5-kinase: proB (N149_1617).
L-Glutamyl 5-phosphate => L-Glutamate 5-semialdehyde. L-Glutamate 5-semialdehyde + Orthophosphate + NADP+ <=> L-Glutamyl 5-phosphate + NADPH + H+ (R03313, EC 1.2.1.41). Catalysed by glutamate-5-semialdehyde dehydrogenase: N149_0542.

The pathway described above: Carbapenem biosynthesis - Campylobacter coli 15-537360
KEGG pathway ccq00332
Class: Metabolism > Biosynthesis of other secondary metabolites
